A KEGG organism pathway
Organism: Desulfurococcus amylolyticus DSM 16532 (Prokaryotes > Archaea > Thermoproteota > Desulfurococcus)
Projected from a reference pathway through KEGG orthologs, so not all of it need apply to this organism.

Genes:
Desfe_0306: extracellular solute-binding protein family 5 [K02035]
Desfe_0360: solute binding protein [K02035]
Desfe_0657: extracellular solute-binding protein family 5 [K02035]
Desfe_0934: extracellular solute-binding protein family 5 [K02035]
Desfe_0307: binding-protein-dependent transport systems inner membrane component [K02033]
Desfe_0361: binding-protein-dependent transport systems inner membrane component [K02033]
Desfe_0658: binding-protein-dependent transport systems inner membrane component [K02033]
Desfe_0308: binding-protein-dependent transport systems inner membrane component [K02034]
Desfe_0362: binding-protein-dependent transport systems inner membrane component [K02034]
Desfe_0659: binding-protein-dependent transport systems inner membrane component [K02034]
Desfe_0936: binding-protein-dependent transport systems inner membrane component [K02034]
Desfe_0309: oligopeptide/dipeptide ABC transporter, ATPase subunit [K02031]
Desfe_0364: oligopeptide/dipeptide ABC transporter, ATPase subunit [K02031]
Desfe_0660: oligopeptide/dipeptide ABC transporter, ATPase subunit [K02031]
Desfe_0365: oligopeptide/dipeptide ABC transporter, ATPase subunit [K02032]
Desfe_1263: preprotein translocase, SecY subunit [K03076]
Desfe_1222: signal recognition particle-docking protein FtsY [K03110]
Desfe_0034: GTP-binding signal recognition particle SRP54 G-domain protein [K03106; EC 3.6.5.4]

This pathway is Quorum sensing - Desulfurococcus amylolyticus DSM 16532.
KEGG pathway dfd02024
Class: Cellular Processes > Cellular community - prokaryotes

Quorum sensing (QS) is a regulatory system that allows bacteria to share information about cell density and adjust gene expression accordingly. All QS bacteria produce and release chemical signal molecules called autoinducers (AIs) that increase in concentration as a function of cell density. The most commonly studied AIs belong to one of the following three categories: acylated homoserine lactones, also referred to as AI-1, used by Gram-negative bacteria; peptide signals, used by Gram-positive bacteria; and AI-2, used by both Gram-negative and Gram-positive bacteria. QS can be divided into at least 4 steps: production of AIs by the bacterial cell; release of AIs, either actively or passively, into the surrounding environment; recognition of AIs by specific receptors; and leading to changes in gene regulation once they exceed a threshold concentration. The processes controlled by QS include virulence, competence, conjugation, antibiotic production, motility, sporulation, and biofilm formation.
